Exchange and demand reactions in Escherichia coli str. K-12 substr. MG1655
Subsystem of Ecoli2011-iJO1366 (ankueken/network_reduction_by_balanced_complexes), a genome-scale metabolic model of Escherichia coli str. K-12 substr. MG1655. It holds 145 reactions.

Boundary reactions, cytoplasm, leaves the system: p-Cresol; 5'-deoxyribose; S-Adenosyl-4-methylthio-2-oxobutanoate; (2R,4S)-2-methyl-2,3,3,4-tetrahydroxytetrahydrofuran; Oxamate.
Boundary reactions, extracellular, leaves the system: (R)-Propane-1,2-diol; (S)-Propane-1,2-diol; 1,5-Diaminopentane; 3-Hydroxypropanoate; 4-Aminobutanoate; 5-Dehydro-D-gluconate; 5-Methylthio-D-ribose; L-alanine-D-glutamate-meso-2,6-diaminoheptanedioate; L-alanine-D-glutamate-meso-2,6-diaminoheptanedioate-D-alanine; Acetate; Acetaldehyde; 4-Amino-4-deoxy-L-arabinose modified core oligosaccharide lipid A; O-Acetyl-L-serine; Adenine; Adenosine; Agmatine; 2-Oxoglutarate; D-Alanine; L-Alanine; D-Alanyl-D-alanine; Allantoin; N-Acetyl-D-glucosamine(anhydrous)N-Acetylmuramic acid; L-Arginine; L-Asparagine; L-Aspartate; Calcium; Cob(I)alamin; Cys-Gly; Citrate; Chloride; CO2; Co2+; core oligosaccharide lipid A; core oligosaccharide lipid A diphosphate; Cu2+; L-Cysteine; Cytidine; Dihydroxyacetone; (enterobacterial common antigen)x4 core oligosaccharide lipid A; phosphoethanolamine KDO(2)-lipid (A); Enterochelin; Ethanolamine; Ethanol; Fe2+; Fe3+; Fe-enterobactin; Formate; sn-Glycero-3-phosphoethanolamine; Glycerophosphoglycerol; D-Glucose; D-Gluconate; L-Glutamate; Glycine; D-Glyceraldehyde; Glycerol; (R)-Glycerate; Glycerol 3-phosphate; Glycolate; Reduced glutathione; Guanine; H+; H2O; Hydrogen sulfide; L-Histidine; L-Homoserine; Hexanoate (n-C6:0); Hypoxanthine; L-Idonate; L-Isoleucine; Indole; Inosine; potassium; KDO(2)-lipid IV(A); D-Lactate; L-Lactate; L-Leucine; KDO(2)-lipid (A); cold adapted KDO(2)-lipid (A); L-Lysine; L-Malate; Methanol; magnesium; Mn2+; Molybdate; Sodium; Ammonium; nickel; O2; Ornithine; L-Phenylalanine; Protoheme; Phosphate; L-Proline; Putrescine; Pyruvate; Quinate; Selenate; L-Serine; selenite; Sulfate; Spermidine; Succinate; L-Threonine; Thymine; Thymidine; L-Tryptophan; tungstate; L-Tyrosine; Uracil; Urea; Uridine; L-Valine; Xanthine; Xanthosine; Zinc.
Boundary reactions, extracellular, enters the system: Calcium; Cob(I)alamin; Chloride; CO2; Co2+; Cu2+; Fe2+; Fe3+; D-Glucose; H+; H2O; potassium; magnesium; Mn2+; Molybdate; Sodium; Ammonium; nickel; O2; Phosphate; Selenate; selenite; Sulfate; tungstate; Zinc.